Cardiolipin Biosynthesis CL(15:0/i-16:0/20:0/20:0) (SMP0205202)

Organism: Homo sapiens
Category: Metabolic

Description
Cardiolipin (CL) is an important component of the inner mitochondrial membrane where it constitutes about 20% of the total lipid composition. It is essential for the optimal function of numerous enzymes that are involved in mitochondrial energy metabolism (Wikipedia). Cardiolipin biosynthesis occurs mainly in the mitochondria, but there also exists an alternative synthesis route for CDP-diacylglycerol that takes place in the endoplasmic reticulum. This second route may supplement this pathway. All membrane-localized enzymes are coloured dark green in the image. First, dihydroxyacetone phosphate (or glycerone phosphate) from glycolysis is used by the cytosolic enzyme glycerol-3-phosphate dehydrogenase [NAD(+)] to synthesize sn-glycerol 3-phosphate. Second, the mitochondrial outer membrane enzyme glycerol-3-phosphate acyltransferase esterifies an acyl-group to the sn-1 position of sn-glycerol 3-phosphate to form 1-acyl-sn-glycerol 3-phosphate (lysophosphatidic acid or LPA). Third, the enzyme 1-acyl-sn-glycerol-3-phosphate acyltransferase converts LPA into phosphatidic acid (PA or 1,2-diacyl-sn-glycerol 3-phosphate) by esterifying an acyl-group to the sn-2 position of the glycerol backbone. PA is then transferred to the inner mitochondrial membrane to continue cardiolipin synthesis. Fourth, magnesium-dependent phosphatidate cytidylyltransferase catalyzes the conversion of PA into CDP-diacylglycerol. Fifth, CDP-diacylglycerol--glycerol-3-phosphate 3-phosphatidyltransferase synthesizes phosphatidylglycerophosphate (PGP). Sixth, phosphatidylglycerophosphatase and protein-tyrosine phosphatase dephosphorylates PGP to form phosphatidylglycerol (PG). Last, cardiolipin synthase catalyzes the synthesis of cardiolipin by transferring a phosphatidyl group from a second CDP-diacylglycerol to PG. It requires a divalent metal cation cofactor.

Reactions among these elements
1. Dihydroxyacetone phosphate + NADH => Glycerol 3-phosphate + NAD; catalyst: Glycerol-3-phosphate dehydrogenase [NAD(+)], cytoplasmic (GPD1)
2. Pentadecanoyl-CoA + Glycerol 3-phosphate => Coenzyme A + LysoPA(15:0/0:0); catalyst: Glycerol-3-phosphate acyltransferase (GPAM), glycerol-3-phosphate acyltransferase

Proteins
Glycerol-3-phosphate dehydrogenase [NAD(+)], cytoplasmic (GPD1, P21695); 1-Acyl-sn-glycerol-3-phosphate acyltransferase epsilon (AGPAT5, Q9NUQ2); Phosphatidate cytidylyltransferase 2 (CDS2, O95674); CDP-diacylglycerol--glycerol-3-phosphate 3-phosphatidyltransferase, mitochondrial (PGS1, Q32NB8); Phosphatidylglycerophosphatase and protein-tyrosine phosphatase 1 (PTPMT1, Q8WUK0); Cardiolipin synthase (CRLS1, Q9UJA2); Glycerol-3-phosphate acyltransferase

Genes in the diagram
GPAM

Metabolites
CDP-DG(20:0/20:0); Coenzyme A; Cytidine monophosphate; Cytidine triphosphate; Dihydroxyacetone phosphate; Glycerol 3-phosphate; Hydrogen Ion; Isohexadecanoyl-CoA; LysoPA(15:0/0:0); NAD; NADH; Pentadecanoyl-CoA; PG(16:0/16:0); Phosphate; Pyrophosphate; Water

References
PMID 16678169, PMID 21173190, PMID 22409430, PMID 16460752, PMID 24549054, PMID 7772607, PMID 14702039, PMID 17974005